Pathway: Cyanoamino acid metabolism - Shewanella sp. MR-7
KEGG pathway shm00460
Organism: Shewanella sp. MR-7 (Prokaryotes > Bacteria > other Gammaproteobacteria > Shewanella)
Genes are placed on KEGG's reference pathway by orthology. The organism may not use every step.
Only part of this genome's gene assignments is listed here.
Class: Metabolism > Metabolism of other amino acids

[Reactions]
  L-Asparagine => L-Aspartate. L-Asparagine + H2O <=> L-Aspartate + Ammonia (R00485, EC 3.5.1.1). Catalysed by L-asparaginase: Shewmr7_2070; L-asparaginase / beta-aspartyl-peptidase: Shewmr7_2140.
  3-Cyano-L-alanine => gamma-Glutamyl-beta-cyanoalanine. 3-Cyano-L-alanine + L-Glutamate <=> gamma-Glutamyl-beta-cyanoalanine + H2O (R03970, EC 2.3.2.2). Catalysed by gamma-glutamyltranspeptidase / glutathione hydrolase: Shewmr7_0609, Shewmr7_2369.
  3-Aminopropiononitrile => gamma-Glutamyl-beta-aminopropiononitrile. 3-Aminopropiononitrile + L-Glutamate <=> gamma-Glutamyl-beta-aminopropiononitrile + H2O (R03971, EC 2.3.2.2). Catalysed by gamma-glutamyltranspeptidase / glutathione hydrolase: Shewmr7_0609, Shewmr7_2369.
  Glycine <=> L-Serine. 5,10-Methylenetetrahydrofolate + Glycine + H2O <=> Tetrahydrofolate + L-Serine (R00945, EC 2.1.2.1). Catalysed by glycine hydroxymethyltransferase: Shewmr7_1160.
